Pathway: Sulfur cycle - Bacillus thuringiensis HD-789
KEGG pathway btn01320
Organism: Bacillus thuringiensis HD-789 (Prokaryotes > Bacteria > Bacilli > Bacillus)
Projected from a reference pathway through KEGG orthologs, so not all of it need apply to this organism.
Class: Pathway map

[Assimilatory sulfate reduction, sulfate => H2S (module M00176, partly present)]
Step 1: Sulfate => Adenylyl sulfate. ATP + Sulfate <=> Diphosphate + Adenylyl sulfate (R00529, EC 2.7.7.4). Catalysed by sulfate adenylyltransferase: sat (BTF1_04815).
Step 2: Adenylyl sulfate => 3'-Phosphoadenylyl sulfate. ATP + Adenylyl sulfate <=> ADP + 3'-Phosphoadenylyl sulfate (R00509, EC 2.7.1.25). Catalysed by adenylylsulfate kinase: BTF1_04820.
Step 3: 3'-Phosphoadenylyl sulfate => Sulfite. Thioredoxin + 3'-Phosphoadenylyl sulfate <=> Thioredoxin disulfide + Sulfite + Adenosine 3',5'-bisphosphate (R02021, EC 1.8.4.8). Catalysed by phosphoadenosine phosphosulfate reductase: BTF1_04810.
Step 4: Sulfite => Hydrogen sulfide. Hydrogen sulfide + 3 NADP+ + 3 H2O <=> Sulfite + 3 NADPH + 3 H+ (R00858, EC 1.8.1.2). Catalysed by sulfite reductase (NADPH) flavoprotein alpha-component: BTF1_22315.

[Further reactions]
Hydrogen sulfide => L-Cysteine. O-Acetyl-L-serine + Hydrogen sulfide <=> L-Cysteine + Acetate (R00897, EC 2.5.1.47). Catalysed by cysteine synthase: BTF1_06565, BTF1_12170, BTF1_26365.

[Other genes on the map]
BTF1_20355: hypothetical protein [K16937; EC 1.8.5.2]
BTF1_26840: hypothetical protein [K16937; EC 1.8.5.2]

[Modules complete in this genome]
Cysteine biosynthesis, serine => cysteine (M00021)
